Carbohydrate Metabolism in Lactococcus lactis
Subsystem of iNF518 (Fxe/biomodels), a genome-scale metabolic model of Lactococcus lactis. It holds 3 reactions and 3 genes.

1. 2 dehydro 3 deoxy phosphogluconate aldolase (EDA), EC 4.1.2.14, 4.1.2.55
   2 Dehydro 3 deoxy D gluconate 6 phosphate => Glyceraldehyde 3 phosphate + Pyruvate  (cytoplasm)
   Genes: llmg_0864

2. D mannonate hydrolyase (MNNH), EC 4.2.1.8
   D_Mannonate => 2 Dehydro 3 deoxy D gluconate + H2O  (cytoplasm)
   Genes: llmg_0859

3. dTDP 4 dehydrorhamnose reductase (TDPDRR), EC 1.1.1.133
   dTDP 6 deoxy L mannose + Nicotinamide adenine dinucleotide phosphate <=> dTDP 4 dehydro 6 deoxy L mannose + H + Nicotinamide adenine dinucleotide phosphate reduced  (cytoplasm)
   Genes: llmg_0210